reconC (gabrielatof/MCF7-Fn-MetabolicModel): Transport, golgi apparatus
Organism: Homo sapiens
16 reactions and 4 genes.

1. CMP-Sia Golgi transport via CMP antiport
   CMP(2-) [Golgi apparatus] + CMP-N-acetyl-beta-neuraminate(2-) [cytoplasm] ⇌ CMP(2-) [cytoplasm] + CMP-N-acetyl-beta-neuraminate(2-) [Golgi apparatus]
   Genes: SLC35A1 [HGNC:11021]
   Evidence: PMID 12759756, 9010752, 9644260

2. digalsgalside hs intracellular transport
   Digalactosylceramidesulfate [cytoplasm] ⇌ Digalactosylceramidesulfate [Golgi apparatus]
   Evidence: PMID 8206147
   Note: unknown mechanism for transport - intracellular transport occurs, most details are unknown - see for example Varki glycobiology text or numerous reviews (PMID: 8206147) NJ

3. digalside hs intracellular transport
   Digalactosylceramide [cytoplasm] ⇌ Digalactosylceramide [Golgi apparatus]
   Note: unknown mechanism for transport - however must get to other intracellular compartments (e.g. lysosome for degradation) NJ

4. F1alpha transport (from golgi to lysosome)
   F1alpha [Golgi apparatus] ⇌ F1alpha [lysosome]

5. galgluside hs intracellular transport
   beta-D-galactosyl-(1->4)-beta-D-glucosyl-(1<->1)-N-acylsphingosine [cytoplasm] ⇌ beta-D-galactosyl-(1->4)-beta-D-glucosyl-(1<->1)-N-acylsphingosine [Golgi apparatus]
   Note: unknown mechanism for transport - however must get to other intracellular compartments (e.g. lysosome for degradation) NJ

6. galactocerebroside intracellular transport
   N-acyl-beta-D-galactosylsphingosine [cytoplasm] ⇌ N-acyl-beta-D-galactosylsphingosine [Golgi apparatus]
   Note: unknown mechanism for transport - not known if it is energy dependent or not, recycling and IC transport is important to get it to other areas of the cell NJ

7. gt1a hs intracellular transport
   alpha-Neu5Ac-(2->8)-alpha-Neu5Ac-(2->3)-beta-Gal-(1->3)-beta-GalNAc-(1->4)-[alpha-Neu5Ac-(2->3)]-beta-Gal-(1->4)-beta-Glc-(1<->1')-Cer [cytoplasm] ⇌ alpha-Neu5Ac-(2->8)-alpha-Neu5Ac-(2->3)-beta-Gal-(1->3)-beta-GalNAc-(1->4)-[alpha-Neu5Ac-(2->3)]-beta-Gal-(1->4)-beta-Glc-(1<->1')-Cer [Golgi apparatus]
   Evidence: PMID 8206147
   Note: unknown mechanism for transport - intracellular transport occurs, most details are unknown - see for example Varki glycobiology text or numerous reviews (PMID: 8206147) NJ

8. H2O transport, Golgi apparatus
   H2O [cytoplasm] ⇌ H2O [Golgi apparatus]

9. proton diffusion (Golgi)
   H+ [Golgi apparatus] ⇌ H+ [cytoplasm]

10. 3-Phosphoadenylyl sufate Golgi transport
   3'-phosphonato-5'-adenylyl sulfate(4-) [cytoplasm] ⇌ 3'-phosphonato-5'-adenylyl sulfate(4-) [Golgi apparatus]
   Genes: SLC35B2 [HGNC:16872]
   Evidence: PMID 12716889

11. adenosine 3,5-bisphosphate Golgi transport
   adenosine 3',5'-bismonophosphate(4-) [Golgi apparatus] → adenosine 3',5'-bismonophosphate(4-) [cytoplasm]

12. phosphate transport, Golgi apparatus
   phosphate [Golgi apparatus] → phosphate [cytoplasm]

13. Ser/Thr transport (from golgi to lysosome)
   protein-linked serine or threonine residue (O-glycosylation site) [Golgi apparatus] ⇌ protein-linked serine or threonine residue (O-glycosylation site) [lysosome]
   Evidence: PMID 10811962, 11161786

14. UDP-Gal Golgi transport via CMP antiport
   UDP-D-galactose(2-) [cytoplasm] + UMP(2-) [Golgi apparatus] ⇌ UDP-D-galactose(2-) [Golgi apparatus] + UMP(2-) [cytoplasm]
   Genes: SLC35A2 [HGNC:11022]
   Evidence: PMID 11784306, 8889805, 9010752, 9399569, 9562625

15. UDP-GalNAc Golgi transport via CMP antiport
   UMP(2-) [Golgi apparatus] + UDP-N-acetyl-D-galactosamine(2-) [cytoplasm] ⇌ UDP-N-acetyl-D-galactosamine(2-) [Golgi apparatus] + UMP(2-) [cytoplasm]
   Genes: SLC35A2 [HGNC:11022]
   Evidence: PMID 11784306, 8889805, 9010752, 9399569, 9562625

16. UDP-GlcNAc Golgi transport via CMP antiport
   UDP-N-acetyl-alpha-D-glucosamine(2-) [cytoplasm] + UMP(2-) [Golgi apparatus] ⇌ UDP-N-acetyl-alpha-D-glucosamine(2-) [Golgi apparatus] + UMP(2-) [cytoplasm]
   Genes: SLC35D2 [HGNC:20799]
   Evidence: PMID 15082721, 15607426